De Novo Triacylglycerol Biosynthesis TG(i-21:0/i-17:0/i-22:0) (SMP0111458, PW112501)

Organism: Bos taurus
Category: Metabolic

Summary:
A triglyceride (TG, triacylglycerol, TAG, or triacylglyceride) is an ester derived from glycerol and three fatty acids. Triglycerides are the main constituents of body fat in humans and other animals, as well as vegetable fat. They are also present in the blood to enable the bidirectional transference of adipose fat and blood glucose from the liver, and are a major component of human skin oils (Wikipedia). De novo biosynthesis of triglycerides is also known as the phosphatidic acid pathway, and it is mainly associated with the liver and adipose tissue. All membrane-localized enzymes are coloured dark green in the image. First, dihydroxyacetone phosphate (or glycerone phosphate) from glycolysis is used by the cytosolic enzyme glycerol-3-phosphate dehydrogenase [NAD(+)] to synthesize sn-glycerol 3-phosphate. Second, the mitochondrial outer membrane enzyme glycerol-3-phosphate acyltransferase esterifies an acyl-group to the sn-1 position of sn-glycerol 3-phosphate to form 1-acyl-sn-glycerol 3-phosphate (lysophosphatidic acid or LPA). The next three steps are localized to the endoplasmic reticulum membrane. The enzyme 1-acyl-sn-glycerol-3-phosphate acyltransferase converts LPA into phosphatidic acid (1,2-diacyl-sn-glycerol 3-phosphate) by esterifying an acyl-group to the sn-2 position of the glycerol backbone. Next, magnesium-dependent phosphatidate phosphatase catalyzes the conversion of phosphatidic acid into diacylglycerol. Last, the enzyme diacylglycerol O-acyltransferase synthesizes triacylglycerol from diacylglycerol and a fatty acyl-CoA.

Proteins:
Glycerol-3-phosphate dehydrogenase [NAD(+)], cytoplasmic (GPD1, Q5EA88); Dihydroxyacetone phosphate acyltransferase (GNPAT, A4IF87); Lipin 1 (LPIN1, E1BPE8); Diacylglycerol O-acyltransferase 1 (DGAT1, Q8MK44); 1-acyl-sn-glycerol-3-phosphate acyltransferase alpha (AGPAT1, Q95JH2)

Metabolites:
Coenzyme A; DG(i-21:0/i-17:0/0:0); Dihydroxyacetone phosphate; Glycerol 3-phosphate; Hydrogen Ion; Isodocosanoyl-CoA; Isoheneicosanoyl-CoA; Isoheptadecanoyl-CoA; LPA(i-21:0/0:0); NAD; NADH; PA(i-21:0/i-17:0); Phosphate; TG(i-21:0/i-17:0/i-22:0); Water

Reactions:
1. NADH + Dihydroxyacetone phosphate + Hydrogen Ion => NAD + Glycerol 3-phosphate; enzyme: Glycerol-3-phosphate dehydrogenase [NAD(+)], cytoplasmic (GPD1)
2. Isoheneicosanoyl-CoA + Glycerol 3-phosphate => Coenzyme A + LPA(i-21:0/0:0); enzyme: Dihydroxyacetone phosphate acyltransferase (GNPAT)
3. Transport: LPA(i-21:0/0:0) [Mitochondrial Outer Membrane] => LPA(i-21:0/0:0) [Endoplasmic Reticulum Membrane]
4. LPA(i-21:0/0:0) + Isoheptadecanoyl-CoA => Coenzyme A + PA(i-21:0/i-17:0); enzyme: 1-acyl-sn-glycerol-3-phosphate acyltransferase alpha (AGPAT1)
5. Water + PA(i-21:0/i-17:0) => DG(i-21:0/i-17:0/0:0) + Phosphate; enzyme: Lipin 1 (LPIN1)
6. DG(i-21:0/i-17:0/0:0) + Isodocosanoyl-CoA => Coenzyme A + TG(i-21:0/i-17:0/i-22:0); enzyme: Diacylglycerol O-acyltransferase 1 (DGAT1)

Linked pathways:
Glycolysis via Dihydroxyacetone phosphate